Lactobacillus rhamnosus strain R19-3 (Tjmoutinho/Lactobacillus): Folate biosynthesis
Organism: Lacticaseibacillus rhamnosus
4 reactions and 2 genes.
The model file names no subsystems; reactions are grouped by the subsystem or pathway that their identifiers have in BiGG, VMH, KEGG or MetaCyc, so a group may be only a fragment of its pathway.

1. 5,6,7,8-tetrahydrobiopterin:NAD+ oxidoreductase, EC 1.5.1.34, 1.6.99.7
   NADH + H+ + Dihydrobiopterin ⇌ NAD + Tetrahydrobiopterin  (cytosol)
   Genes: 47715_._137_._peg_._2463

2. 5,6,7,8-tetrahydrobiopterin:NADP+ oxidoreductase, EC 1.5.1.34
   NADPH + H+ + Dihydrobiopterin ⇌ NADP + Tetrahydrobiopterin  (cytosol)
   Genes: 47715_._137_._peg_._2463

3. 7,8-dihydropteroate:L-glutamate ligase (ADP-forming), EC 6.3.2.12, 6.3.2.17
   ATP + L-Glutamate + Dihydropteroate → ADP + Phosphate + H+ + Dihydrofolate  (cytosol)
   Genes: 47715_._137_._peg_._2063 and 47715_._137_._peg_._2063

4. Tetrahydrofolate:L-glutamate gamma-ligase (ADP-forming), EC 6.3.2.17
   ATP + L-Glutamate + Tetrahydrofolate → ADP + Phosphate + H+ + THF-L-glutamate  (cytosol)
   Genes: 47715_._137_._peg_._2063 and 47715_._137_._peg_._2063

Genes: 47715_._137_._peg_._2463, 47715_._137_._peg_._2063